# Cell cycle - Caulobacter - Brucella pinnipedialis 6/566
KEGG pathway bpv04112
Organism: Brucella pinnipedialis 6/566 (Prokaryotes > Bacteria > Alphaproteobacteria > Brucella)
Derived from the reference map by orthology, which does not show that the pathway is active here.
Class: Cellular Processes > Cell growth and death

Interactions and regulation (reference wiring, genes placed by orthology)
  Key: -> activation, -| inhibition, => induced expression, =| repressed expression, --- binding, -+- dissociation, ..> indirect effect, -/- lost interaction, ... state change.
  DK65_507 [aspartyl protease family protein] -> DK65_2823 [podJ]
  DK65_2823 [podJ] --- DK65_740 [pleC]
  DK65_740 [pleC] -> pleD (phosphorylation)
  DK65_740 [pleC] -| divK (dephosphorylation)
  DK65_740 [pleC] --- DK65_780 [divJ]
  divK -| DK65_338 [cckA]
  DK65_338 [cckA] -> DK65_1900 [chpT] (phosphorylation)
  DK65_1900 [chpT] -> ctrA (phosphorylation)
  DK65_1900 [chpT] -| DK65_2412 [cpdR] (phosphorylation)
  ctrA => divK; DK65_2051 [ftsQ]; ftsZ; ftsA; ftsW; murG; DK65_870 [ccrM]; pleD; DK65_1796 [rcdA]
  ctrA =| DK65_2823 [podJ]
  DK65_780 [divJ] -> divK; pleD (phosphorylation)
  dnaA => DK65_1042 [gcrA]; DK65_2823 [podJ]; dnaB
  DK65_1042 [gcrA] => ctrA; DK65_2823 [podJ]; DK65_740 [pleC]
  DK65_1042 [gcrA] =| dnaB
  lon -| DK65_870 [ccrM]
  the complex of DK65_263 [clpP] + clpX -| ctrA
  the complex of DK65_263 [clpP] + clpX -| DK65_2412 [cpdR]

Genes
  lon (DK65_265): ATP-dependent protease La [K01338; EC 3.4.21.53]
  DK65_263: clp protease family protein [K01358; EC 3.4.21.92]
  dnaA (DK65_1356): chromosomal replication initiator protein DnaA [K02313]
  dnaB (DK65_909): replicative DNA helicase [K02314; EC 5.6.2.3]
  pleD (DK65_3020): response regulator [K02488; EC 2.7.7.65]
  murG (DK65_2047): undecaprenyldiphospho-muramoylpentapeptide beta-N-acetylglucosaminyltransferase [K02563; EC 2.4.1.227]
  ftsZ (DK65_2053): cell division protein FtsZ [K03531]
  clpX (DK65_264): ATP-dependent Clp protease, ATP-binding subunit ClpX [K03544]
  ftsW (DK65_2046): cell division protein FtsW [K03588; EC 2.4.99.28]
  DK65_2051: cell division FtsQ family protein [K03589]
  ftsA (DK65_2052): cell division protein FtsA [K03590]
  DK65_507: aspartyl protease family protein [K06985]
  DK65_740: sensory box protein [K07716; EC 2.7.13.3]
  DK65_780: his Kinase A domain protein [K11357; EC 2.7.13.3]
  divK (DK65_3019): response regulator [K11443]
  rseP (DK65_221): RIP metalloprotease RseP [K11749; EC 3.4.24.-]
  DK65_870: DNA methylase family protein [K13581; EC 2.1.1.72]
  DK65_2823: localization factor PodJL [K13582]
  DK65_1042: GcrA cell cycle regulator [K13583]
  ctrA (DK65_1899): response regulator [K13584]
  DK65_338: sensory box protein [K13587; EC 2.7.13.3]
  DK65_1900: hypothetical protein [K13588]
  DK65_2412: response regulator [K13589]
  DK65_1796: regulator of CtrA degradation [K13592]
